One subsystem of BiGGr 562_48251, a genome-scale metabolic model of Escherichia coli (genome 562.48251): 38 reactions and 40 genes.
The model file names no subsystems; reactions are grouped by the subsystem or pathway that their identifiers have in BiGG, VMH, KEGG or MetaCyc, so a group may be only a fragment of its pathway.

1. D-alanine-D-alanine dipeptidase, EC 3.4.13.22
   D-alanyl-D-alanine zwitterion + H2O => 2 D-alanine  (cytosol)
   Genes: HDIPCFJB_02406

2. Murein D,D-endopeptidase (murein5px4p) (periplasm)
   Two disacharide linked murein units, pentapeptide crosslinked tetrapeptide (A2pm->D-ala) (middle of chain) + H2O => Two linked disacharide pentapeptide and tetrapeptide murein units (uncrosslinked, middle of chain)  (periplasm)
   Genes: HDIPCFJB_00561 or HDIPCFJB_01497 or HDIPCFJB_01691 or HDIPCFJB_01650 or HDIPCFJB_03683 or HDIPCFJB_02210 or HDIPCFJB_02006

3. Murein D,D-endopeptidase (murein4px4px4p) (periplasm)
   Three disacharide linked murein units (tetrapeptide crosslinked tetrapeptide (A2pm->D-ala) & tetrapeptide corsslinked tetrapeptide (A2pm->D-ala)) (middle of chain) + H2O => Three disacharide linked murein units (tetrapeptide crosslinked tetrapeptide (A2pm->D-ala), one uncrosslinked tetrapaptide) (middle of chain)  (periplasm)
   Genes: HDIPCFJB_00561 or HDIPCFJB_01497 or HDIPCFJB_01691 or HDIPCFJB_03683 or HDIPCFJB_01650 or HDIPCFJB_02210 or HDIPCFJB_02006

4. Murein lytic transglycosylase (murein4px4p4p) (periplasm)
   Three disacharide linked murein units (tetrapeptide crosslinked tetrapeptide (A2pm->D-ala), one uncrosslinked tetrapaptide) (middle of chain) => N-Acetyl-D-glucosamine(anhydrous)N-Acetylmuramyl-tetrapeptide + Two disacharide linked murein units, tetrapeptide corsslinked tetrapeptide (A2pm->D-ala) (middle of chain)  (periplasm)
   Genes: HDIPCFJB_04100 or HDIPCFJB_01032 or HDIPCFJB_01146 or HDIPCFJB_02659 or HDIPCFJB_00854 or HDIPCFJB_01287 or HDIPCFJB_03884 or HDIPCFJB_02866

5. GlcNAc-anhMurNAc tetrapeptide transport in via proton symport (periplasm)
   N-Acetyl-D-glucosamine(anhydrous)N-Acetylmuramyl-tetrapeptide [periplasm] + hydron [periplasm] => N-Acetyl-D-glucosamine(anhydrous)N-Acetylmuramyl-tetrapeptide [cytosol] + hydron [cytosol]
   Genes: HDIPCFJB_03624

6. N-Acetyl-D-glucosamine(anhydrous)N-Acetylmuramyl-tetrapeptide amidase
   N-Acetyl-D-glucosamine(anhydrous)N-Acetylmuramyl-tetrapeptide + H2O => L-alanine-D-glutamate-meso-2,6-diaminoheptanedioate-D-alanine + N-Acetyl-D-glucosamine(anhydrous)N-Acetylmuramic acid  (cytosol)
   Genes: HDIPCFJB_03985

7. Tetrapeptide L,D-carboxypeptidase
   L-alanine-D-glutamate-meso-2,6-diaminoheptanedioate-D-alanine + H2O => L-alanine-D-glutamate-meso-2,6-diaminoheptanedioate + D-alanine  (cytosol)
   Genes: HDIPCFJB_02660

8. L-alanyl-gamma-D-glutamyl-meso-diaminopimelate hydrolase
   L-alanine-D-glutamate-meso-2,6-diaminoheptanedioate + H2O => meso-2,6-diaminopimelic acid dizwitterion + L-alanyl-D-glutamate(1-)  (cytosol)
   Genes: HDIPCFJB_02526

9. L-alanyl-gamma-glutamate epimerase, EC 5.1.1.20
   L-alanyl-D-glutamate(1-) <=> L-alanyl-L-glutamate(1-)  (cytosol)
   Genes: HDIPCFJB_02527

10. L-alanyl-gamma-L-glutamate peptidase, EC 3.4.13.18
   L-alanyl-L-glutamate(1-) + H2O => L-alanine + L-glutamate(1-)  (cytosol)
   Genes: HDIPCFJB_03789

11. UDP-N-acetylmuramate:L-alanyl-gamma-D-glutamyl-meso-diaminopimelate ligase
   L-alanine-D-glutamate-meso-2,6-diaminoheptanedioate + ATP(4-) + UDP-N-acetyl-alpha-D-muramate(3-) => ADP(3-) + hydron + phosphate + UDP-N-acetyl-alpha-D-muramoyl-L-alanyl-D-gamma-glutamyl-meso-2,6-diaminoheptanedioate(4-)  (cytosol)
   Genes: HDIPCFJB_04302

12. UDP-N-acetylmuramate:L-alanyl-gamma-D-glutamyl-meso-diaminopimelate-D-alanine ligase
   L-alanine-D-glutamate-meso-2,6-diaminoheptanedioate-D-alanine + ATP(4-) + UDP-N-acetyl-alpha-D-muramate(3-) => UDP-N-acetylmuramoyl-L-alanyl-D-gamma-glutamyl-meso-2,6-diaminopimelate-D-alanine + ADP(3-) + hydron + phosphate  (cytosol)
   Genes: HDIPCFJB_04302

13. UDP-N-acetylmuramoyl-L-alanyl-D-gamma-glutamyl-meso-2,6-diaminopimelate-D-alanine L,D-carboxypeptidase
   UDP-N-acetylmuramoyl-L-alanyl-D-gamma-glutamyl-meso-2,6-diaminopimelate-D-alanine + H2O => D-alanine + UDP-N-acetyl-alpha-D-muramoyl-L-alanyl-D-gamma-glutamyl-meso-2,6-diaminoheptanedioate(4-)  (cytosol)
   Genes: HDIPCFJB_02660

14. N-Acetyl-D-glucosamine(anhydrous)N-Acetylmuramyl beta -1,4-N-acetylglucosaminidase
   N-Acetyl-D-glucosamine(anhydrous)N-Acetylmuramic acid + H2O => N-acetyl-D-glucosamine + 1,6-anhydro-N-acetyl-beta-muramate  (cytosol)
   Genes: HDIPCFJB_02856

15. N-acetylglucosamine kinase, EC 2.7.1.59
   N-acetyl-D-glucosamine + ATP(4-) => N-acetyl-D-glucosamine 6-phosphate(2-) + ADP(3-) + hydron  (cytosol)
   Genes: HDIPCFJB_02844

16. 1,6-anhydrous-N-Acetylmuramate kinase
   1,6-anhydro-N-acetyl-beta-muramate + ATP(4-) + H2O => N-acetyl-beta-muramate 6-phosphate + ADP(3-) + hydron  (cytosol)
   Genes: HDIPCFJB_02225

17. N-Acetyl-D-glucosamine(anhydrous)N-Acetylmuramyl-tetrapeptide L,D-carboxypeptidase
   N-Acetyl-D-glucosamine(anhydrous)N-Acetylmuramyl-tetrapeptide + H2O => N-Acetyl-D-glucosamine(anhydrous)N-Acetylmuramyl-tripeptide + D-alanine  (cytosol)
   Genes: HDIPCFJB_02660

18. N-Acetyl-D-glucosamine(anhydrous)N-Acetylmuramyl-tripeptide amidase
   N-Acetyl-D-glucosamine(anhydrous)N-Acetylmuramyl-tripeptide + H2O => L-alanine-D-glutamate-meso-2,6-diaminoheptanedioate + N-Acetyl-D-glucosamine(anhydrous)N-Acetylmuramic acid  (cytosol)
   Genes: HDIPCFJB_03985

19. N-Acetyl-D-glucosamine(anhydrous)N-Acetylmuramyl-tripeptide beta -1,4-N-acetylglucosaminidase
   N-Acetyl-D-glucosamine(anhydrous)N-Acetylmuramyl-tripeptide + H2O => 1,6-anhydrous-N-Acetylmuramyl-tripeptide + N-acetyl-D-glucosamine  (cytosol)
   Genes: HDIPCFJB_02856

20. Anhydrous-N-Acetylmuramyl-tripeptide amidase
   1,6-anhydrous-N-Acetylmuramyl-tripeptide + H2O => L-alanine-D-glutamate-meso-2,6-diaminoheptanedioate + 1,6-anhydro-N-acetyl-beta-muramate  (cytosol)
   Genes: HDIPCFJB_03985

21. N-Acetyl-D-glucosamine(anhydrous)N-Acetylmuramyl-tetrapeptide beta -1,4-N-acetylglucosaminidase
   N-Acetyl-D-glucosamine(anhydrous)N-Acetylmuramyl-tetrapeptide + H2O => 1,6-anhydrous-N-Acetylmuramyl-tetrapeptide + N-acetyl-D-glucosamine  (cytosol)
   Genes: HDIPCFJB_02856

22. Anhydrous-N-Acetylmuramyl-tetrapeptide L,D-carboxypeptidase
   1,6-anhydrous-N-Acetylmuramyl-tetrapeptide + H2O => 1,6-anhydrous-N-Acetylmuramyl-tripeptide + D-alanine  (cytosol)
   Genes: HDIPCFJB_02660

23. Anhydrous-N-Acetylmuramyl-tetrapeptide amidase
   1,6-anhydrous-N-Acetylmuramyl-tetrapeptide + H2O => L-alanine-D-glutamate-meso-2,6-diaminoheptanedioate-D-alanine + 1,6-anhydro-N-acetyl-beta-muramate  (cytosol)
   Genes: HDIPCFJB_03985

24. N-Acetyl-D-glucosamine(anhydrous)N-Acetylmuramyl-tetrapeptide amidase (periplasm)
   N-Acetyl-D-glucosamine(anhydrous)N-Acetylmuramyl-tetrapeptide + H2O => L-alanine-D-glutamate-meso-2,6-diaminoheptanedioate-D-alanine + N-Acetyl-D-glucosamine(anhydrous)N-Acetylmuramic acid  (periplasm)
   Genes: HDIPCFJB_01028 or HDIPCFJB_04364 or HDIPCFJB_01408 or HDIPCFJB_03082

25. Tetrapeptide (LalaDgluMdapDala) transport via ABC system (periplasm)
   L-alanine-D-glutamate-meso-2,6-diaminoheptanedioate-D-alanine [periplasm] + ATP(4-) [cytosol] + H2O [cytosol] => L-alanine-D-glutamate-meso-2,6-diaminoheptanedioate-D-alanine [cytosol] + ADP(3-) [cytosol] + hydron [cytosol] + phosphate [cytosol]
   Genes: (HDIPCFJB_02600 and HDIPCFJB_02596 and HDIPCFJB_02599 and HDIPCFJB_02598 and HDIPCFJB_02597) or (HDIPCFJB_01648 and HDIPCFJB_01645 and HDIPCFJB_01647 and HDIPCFJB_01646)

26. Tetrapeptide L,D-carboxypeptidase (periplasm)
   L-alanine-D-glutamate-meso-2,6-diaminoheptanedioate-D-alanine + H2O => L-alanine-D-glutamate-meso-2,6-diaminoheptanedioate + D-alanine  (periplasm)
   Genes: HDIPCFJB_01650

27. Tripeptide (LalaDgluMdap) transport via ABC system (periplasm)
   L-alanine-D-glutamate-meso-2,6-diaminoheptanedioate [periplasm] + ATP(4-) [cytosol] + H2O [cytosol] => L-alanine-D-glutamate-meso-2,6-diaminoheptanedioate [cytosol] + ADP(3-) [cytosol] + hydron [cytosol] + phosphate [cytosol]
   Genes: (HDIPCFJB_02598 and HDIPCFJB_02596 and HDIPCFJB_02599 and HDIPCFJB_02522 and HDIPCFJB_02597) or (HDIPCFJB_01648 and HDIPCFJB_01645 and HDIPCFJB_01647 and HDIPCFJB_01646) or (HDIPCFJB_02598 and HDIPCFJB_02596 and HDIPCFJB_02597 and HDIPCFJB_02599 and HDIPCFJB_02600)

28. GlcNAc-anhMurNAc transport in via proton symport (periplasm)
   N-Acetyl-D-glucosamine(anhydrous)N-Acetylmuramic acid [periplasm] + hydron [periplasm] => N-Acetyl-D-glucosamine(anhydrous)N-Acetylmuramic acid [cytosol] + hydron [cytosol]
   Genes: HDIPCFJB_03624

29. N-Acetyl-D-glucosamine(anhydrous)N-Acetylmuramyl-tetrapeptide L,D-carboxypeptidase (periplasmic)
   N-Acetyl-D-glucosamine(anhydrous)N-Acetylmuramyl-tetrapeptide + H2O => N-Acetyl-D-glucosamine(anhydrous)N-Acetylmuramyl-tripeptide + D-alanine  (periplasm)
   Genes: HDIPCFJB_01650

30. GlcNAc-anhMurNAc tripeptide transport in via proton symport (periplasm)
   N-Acetyl-D-glucosamine(anhydrous)N-Acetylmuramyl-tripeptide [periplasm] + hydron [periplasm] => N-Acetyl-D-glucosamine(anhydrous)N-Acetylmuramyl-tripeptide [cytosol] + hydron [cytosol]
   Genes: HDIPCFJB_03624

31. N-Acetyl-D-glucosamine(anhydrous)N-Acetylmuramyl-tripeptide amidase (periplasm)
   N-Acetyl-D-glucosamine(anhydrous)N-Acetylmuramyl-tripeptide + H2O => L-alanine-D-glutamate-meso-2,6-diaminoheptanedioate + N-Acetyl-D-glucosamine(anhydrous)N-Acetylmuramic acid  (periplasm)
   Genes: HDIPCFJB_04364 or HDIPCFJB_01408 or HDIPCFJB_01028 or HDIPCFJB_03082

32. Murein D,D-endopeptidase (murein4px4p) (periplasm)
   Two disacharide linked murein units, tetrapeptide corsslinked tetrapeptide (A2pm->D-ala) (middle of chain) + H2O => Two linked disacharide tetrapeptide murein units (uncrosslinked, middle of chain)  (periplasm)
   Genes: HDIPCFJB_00561 or HDIPCFJB_01497 or HDIPCFJB_01691 or HDIPCFJB_02210 or HDIPCFJB_02006 or HDIPCFJB_01650 or HDIPCFJB_03683

33. Murein lytic transglycosylase (murein4p4p) (periplasm)
   Two linked disacharide tetrapeptide murein units (uncrosslinked, middle of chain) => 2 N-Acetyl-D-glucosamine(anhydrous)N-Acetylmuramyl-tetrapeptide  (periplasm)
   Genes: HDIPCFJB_00854 or HDIPCFJB_04100 or HDIPCFJB_01032 or HDIPCFJB_01146 or HDIPCFJB_02659 or HDIPCFJB_01287 or HDIPCFJB_03884 or HDIPCFJB_02866

34. Murein D,D-endopeptidase (murein3px4p) (periplasm)
   Two disacharide linked murein units, tripeptide crosslinked tetrapeptide (A2pm->D-ala) (middle of chain) + H2O => Two linked disacharide tetrapeptide and tripeptide murein units (uncrosslinked, middle of chain)  (periplasm)
   Genes: HDIPCFJB_00561 or HDIPCFJB_01497 or HDIPCFJB_01691 or HDIPCFJB_02210 or HDIPCFJB_02006 or HDIPCFJB_01650 or HDIPCFJB_03683

35. Murein lytic transglycosylase (murein4p3p) (periplasm)
   Two linked disacharide tetrapeptide and tripeptide murein units (uncrosslinked, middle of chain) => N-Acetyl-D-glucosamine(anhydrous)N-Acetylmuramyl-tripeptide + N-Acetyl-D-glucosamine(anhydrous)N-Acetylmuramyl-tetrapeptide  (periplasm)
   Genes: HDIPCFJB_00854 or HDIPCFJB_04100 or HDIPCFJB_01032 or HDIPCFJB_01146 or HDIPCFJB_02659 or HDIPCFJB_01287 or HDIPCFJB_03884 or HDIPCFJB_02866

36. Murein L,D-endopeptidase (murein3px3p) (periplasm)
   Two disacharide linked murein units, tripeptide crosslinked tripeptide (A2pm->A2pm) (middle of chain) + H2O => Two linked disacharide tripeptide murein units (uncrosslinked, middle of chain)  (periplasm)
   Genes: HDIPCFJB_01497

37. Murein lytic transglycosylase (murein3p3p) (periplasm)
   Two linked disacharide tripeptide murein units (uncrosslinked, middle of chain) => 2 N-Acetyl-D-glucosamine(anhydrous)N-Acetylmuramyl-tripeptide  (periplasm)
   Genes: HDIPCFJB_04100 or HDIPCFJB_01032 or HDIPCFJB_01146 or HDIPCFJB_02659 or HDIPCFJB_00854 or HDIPCFJB_01287 or HDIPCFJB_03884 or HDIPCFJB_02866

38. Murein L,D-endopeptidase (murein5px3p) (periplasm)
   Two disacharide linked murein units, pentapeptide corsslinked tripeptide (A2pm->A2pm) (middle of chain) + H2O => Two linked disacharide pentapeptide and tripeptide murein units (uncrosslinked, middle of chain)  (periplasm)
   Genes: HDIPCFJB_01497

Subsystem: Murein Recycling